One subsystem of KBase model GCF_001578185.1, a genome-scale metabolic model of Peribacillus simplex: 13 reactions and 18 genes.
The model file names no subsystems; reactions are grouped by the subsystem or pathway that their identifiers have in BiGG, VMH, KEGG or MetaCyc, so a group may be only a fragment of its pathway.

1. N-Acetyl-D-glucosamine-6-phosphate amidohydrolase, EC 3.5.1.25
   H2O + N-Acetyl-D-glucosamine 6-phosphate ⇌ Acetate + D-Glucosamine phosphate  (cytosol)
   Genes: UP17_RS01175

2. D-glucosamine-6-phosphate aminohydrolase (ketol isomerizing), EC 3.5.99.6
   H2O + D-Glucosamine phosphate → NH3 + D-fructose-6-phosphate  (cytosol)
   Genes: UP17_RS01170

3. D-Glucosamine 1-phosphate 1,6-phosphomutase, EC 5.4.2.10
   D-Glucosamine1-phosphate ⇌ D-Glucosamine phosphate  (cytosol)
   Genes: UP17_RS00985

4. N-Acetyl-D-glucosamine 6-phosphate 2-epimerase, EC 5.1.3.9
   N-Acetyl-D-glucosamine 6-phosphate ⇌ N-Acetylmannosamine 6-phosphate  (cytosol)
   Genes: UP17_RS14910 and UP17_RS20550

5. UDP-N-acetylmuramate:NADP+ oxidoreductase, EC 1.1.1.158, 1.3.1.98
   NADP + UDP-MurNAc ⇌ NADPH + H+ + UDP-N-acetylglucosamine enolpyruvate  (cytosol)
   Genes: UP17_RS07300

6. Phosphoenolpyruvate:UDP-N-acetyl-D-glucosamine 1-carboxyvinyl-transferase, EC 2.5.1.7
   UDP-N-acetylglucosamine + Phosphoenolpyruvate ⇌ Phosphate + UDP-N-acetylglucosamine enolpyruvate  (cytosol)
   Genes: UP17_RS24290 and UP17_RS24085

7. chitobiose N-acetylglucosaminohydrolase, EC 3.2.1.52
   H2O + Chitobiose → 2 N-Acetyl-D-glucosamine  (cytosol)
   Genes: UP17_RS22505

8. Acetyl-CoA:D-glucosamine-1-phosphate N-acetyltransferase, EC 2.3.1.157
   Acetyl-CoA + D-Glucosamine1-phosphate → CoA + H+ + N-Acetyl-D-glucosamine1-phosphate  (cytosol)
   Genes: UP17_RS00285

9. UTP:N-acetyl-alpha-D-glucosamine-1-phosphate uridylyltransferase, EC 2.7.7.23
   UTP + N-Acetyl-D-glucosamine1-phosphate ⇌ PPi + UDP-N-acetylglucosamine  (cytosol)
   Genes: UP17_RS00285

10. UDP-N-acetyl-D-glucosamine 2-epimerase, EC 3.2.1.183, 5.1.3.14
   H2O + UDP-N-acetylglucosamine → UDP + N-Acetyl-D-mannosamine  (cytosol)
   Genes: UP17_RS24205 and UP17_RS22070 and UP17_RS13365

11. UDP-N-acetyl-D-glucosamine 4-epimerase, EC 5.1.3.2, 5.1.3.7
   UDP-N-acetylglucosamine ⇌ UDP-N-acetyl-D-galactosamine  (cytosol)
   Genes: UP17_RS13350 and UP17_RS12710 and UP17_RS21575 and UP17_RS17220

12. UDP-N-acetyl-D-glucosamine 2-epimerase, EC 5.1.3.14
   UDP-N-acetylglucosamine ⇌ UDP-N-acetyl-D-mannosamine  (cytosol)
   Genes: UP17_RS24205 and UP17_RS13365 and UP17_RS22070

13. UDP-N-acetyl-D-mannosamine:NAD+ 1-oxidoreductase, EC 1.1.1.-, 1.1.1.336
   H2O + 2 NAD + UDP-N-acetyl-D-mannosamine ⇌ 2 NADH + 3 H+ + UDP-N-acetyl-D-mannosaminouronate  (cytosol)
   Genes: UP17_RS22055

Subsystem: Amino sugar and nucleotide sugar metabolism